Glycolysis / Gluconeogenesis in an organism or community that the file does not name
Subsystem of reannotated_base_v3 (JBEI/OMG), a genome-scale metabolic model of an organism or community that the file does not name. It holds 10 reactions and 25 genes.
The model file names no subsystems; reactions are grouped by the subsystem or pathway that their identifiers have in BiGG, VMH, KEGG or MetaCyc, so a group may be only a fragment of its pathway.

reaction | equation | compartment | EC | gene rule | PMID
GTP:oxaloacetate carboxy-lyase (adding GTP;phosphoenolpyruvate-forming) | Oxaloacetate + GTP <=> CO2 + GDP + Phosphoenolpyruvate | cytosol | 4.1.1.32 | Pd630_LPD09001529 or Pd630_LPD09003714 | -
2PGADEHYDRAT-RXN.n | 2-Phospho-D-glycerate <=> H2O + Phosphoenolpyruvate | cytosol | 4.2.1.11 | (Pd630_LPD090665 or Pd630_LPD0903911) or Pd630_LPD002200 | -
ATP:pyruvate 2-O-phosphotransferase | ATP + Pyruvate <=> ADP + Phosphoenolpyruvate | cytosol | 2.7.1.40 | Pd630_LPD05099 or Pd630_LPD000093 or Pd630_LPD140264 or Pd630_LPD000094 or Pd630_LPD01918 or Pd630_LPD0902244 or Pd630_LPD0908879 | -
Phosphoglucomutase | Glucose-1-phosphate <=> alpha-D-Glucose 6-phosphate | cytosol | 5.4.2.2, 5.4.2.5 | Pd630_LPD120059 or Pd630_LPD101138 | -
NAD+-dependent glyceraldehyde phosphate dehydrogenase | NAD + Phosphate + Glyceraldehyde3-phosphate <=> NADH + H+ + 1,3-Bisphospho-D-glycerate | cytosol | 1.2.1.12, 1.2.1.59 | Pd630_LPD130207 | -
3-PGK | ATP + 3-Phosphoglycerate <=> ADP + 1,3-Bisphospho-D-glycerate | cytosol | 2.7.2.3 | Pd630_LPD130208 | -
pyruvate dehydrogenase E1 component alpha subunit, chloroplast | Pyruvate + TPP <=> CO2 + 2-Hydroxyethyl-ThPP | cytosol | 1.2.4.1, 2.2.1.6, 4.1.1.1 | (Pd630_LPD03153 and Pd630_LPD0904860) or (Pd630_LPD0908880 or Pd630_LPD09005103 or Pd630_LPD09005102) | -
D-glyceraldehyde-3-phosphate aldose-ketose-isomerase | Glyceraldehyde3-phosphate <=> Glycerone-phosphate | cytosol | 5.3.1.1 | Pd630_LPD09005277 or Pd630_LPD130209 | -
short chain fatty acyl-CoA synthetase | ATP + CoA + Acetate <=> PPi + AMP + Acetyl-CoA | cytosol | 6.2.1.1 | - | -
2-Phospho-D-glycerate 2,3-phosphomutase | 2-Phospho-D-glycerate <=> 3-Phosphoglycerate | cytosol | 5.4.2.1, 5.4.2.11, 5.4.2.12 | Pd630_LPD170010 or Pd630_LPD0908334 | -